One subsystem of Path2Models BMID000000141537, a genome-scale metabolic model of Penicillium chrysogenum (strain ATCC 28089 / DSM 1075 / Wisconsin 54-1255): 41 reactions and 56 genes.
The model assigns no subsystems; reactions are grouped by the KEGG pathway of their KEGG reaction, so a group may be only a fragment of its pathway. Arrows are two-way because the pipeline did not curate directions.

reaction | equation | compartment | EC | gene rule | PMID
D-fructose-1,6-bisphosphate D-glyceraldehyde-3-phosphate-lyase (glycerone-phosphate-forming) | D-fructofuranose 1,6-bisphosphate(4-) <-> D-glyceraldehyde 3-phosphate + glycerone phosphate | intracellular | 4.1.2.13 | Pc18g01220 or Pc21g09930 | -
D-glyceraldehyde-3-phosphate:NAD+ oxidoreductase (phosphorylating) | H(+) + NADH(2-) + 3-phosphonato-D-glyceroyl phosphate(4-) <-> D-glyceraldehyde 3-phosphate + NAD(+) + phosphate | intracellular | 1.2.1.12, 1.2.1.13, 1.2.1.59 | Pc21g14560 | -
D-glyceraldehyde-3-phosphate aldose-ketose-isomerase | glycerone phosphate <-> D-glyceraldehyde 3-phosphate | intracellular | 5.3.1.1 | Pc21g03400 or Pc22g21430 | -
D-glyceraldehyde-3-phosphate:NADP+ oxidoreductase (phosphorylating) | H(+) + 3-phosphonato-D-glyceroyl phosphate(4-) + NADPH <-> NADP(+) + D-glyceraldehyde 3-phosphate + phosphate | intracellular | 1.2.1.13, 1.2.1.59 | Pc21g14560 | -
Acetaldehyde:NADP+ oxidoreductase | H2O + NADP(+) + acetaldehyde <-> 2 H(+) + acetate + NADPH | intracellular | 1.2.1.3, 1.2.1.4, 1.2.1.5 | Pc18g02760 or Pc22g17230 or Pc06g00180 or Pc21g22810 or Pc22g24860 | -
Acetaldehyde:NAD+ oxidoreductase | H2O + acetaldehyde + NAD(+) <-> 2 H(+) + NADH(2-) + acetate | intracellular | 1.17.1.4, 1.2.1.18, 1.2.1.19, 1.2.1.21, 1.2.1.22, 1.2.1.24, 1.2.1.28, 1.2.1.3, 1.2.1.31, 1.2.1.32, 1.2.1.36, 1.2.1.39, 1.2.1.41, 1.2.1.46, 1.2.1.47, 1.2.1.48, 1.2.1.5, 1.2.1.69, 1.2.1.8, 1.5.1.12 | Pc06g00180 or Pc21g22810 or Pc22g24860 or Pc18g02760 or Pc22g17230 | -
Acetate:CoA ligase (AMP-forming) | diphosphate(3-) + AMP + acetyl-CoA(4-) <-> CoA + acetate + ATP | intracellular | 6.2.1.1 | Pc22g06680 | -
Acetate:CoA ligase (ADP-forming) | CoA + acetate + ATP <-> acetyl-CoA(4-) + ADP + phosphate | intracellular | 6.2.1.13 | Pc22g06680 | -
acetyl-CoA:enzyme N6-(dihydrolipoyl)lysine S-acetyltransferase | dihydrolipoylprotein + acetyl-CoA(4-) <-> CoA + [Dihydrolipoyllysine-residue acetyltransferase] S-acetyldihydrolipoyllysine | intracellular | 2.3.1.12 | Pc20g01630 or Pc12g05620 or Pc13g09300 or Pc14g00690 or Pc18g01490 or Pc20g04720 or Pc22g11710 | -
R03270 | H(+) + [Dihydrolipoyllysine-residue acetyltransferase] S-acetyldihydrolipoyllysine + Thiamine diphosphate <-> 2-Hydroxyethyl-ThPP + Enzyme N6-(lipoyl)lysine | intracellular | 1.2.4.1 | Pc12g05620 or Pc14g00690 or Pc22g11710 or Pc13g09300 or Pc18g01490 or Pc20g01630 or Pc20g04720 | -
R00755 | H(+) + acetaldehyde + Thiamine diphosphate <-> 2-Hydroxyethyl-ThPP | intracellular | 4.1.1.1 | Pc13g09300 or Pc18g01490 | -
pyruvate:thiamin diphosphate acetaldehydetransferase (decarboxylating) | H(+) + H(+) + pyruvate + Thiamine diphosphate <-> CO(2) + 2-Hydroxyethyl-ThPP | intracellular | 1.2.4.1, 2.2.1.6, 4.1.1.1 | Pc13g09300 or Pc18g01490 or Pc12g05620 or Pc14g00690 or Pc22g11710 or Pc13g10120 or Pc20g11440 or Pc22g18410 or Pc22g23110 or Pc20g01630 or Pc20g04720 | -
ATP:oxaloacetate carboxy-lyase (transphosphorylating;phosphoenolpyruvate-forming) | CO(2) + ADP + phosphoenolpyruvate <-> ATP + oxaloacetate | intracellular | 4.1.1.49 | Pc12g09360 | -
GTP:oxaloacetate carboxy-lyase (adding GTP;phosphoenolpyruvate-forming) | H(+) + oxaloacetate + GTP <-> CO(2) + GDP(2-) + phosphoenolpyruvate | intracellular | 4.1.1.32 | Pc12g09360 | -
pyruvate:ferredoxin 2-oxidoreductase (CoA-acetylating) | H(+) + CO(2) + reduced ferredoxin + acetyl-CoA(4-) <-> CoA + oxidized ferredoxin + pyruvate | intracellular | 1.2.7.-, 1.2.7.1 | Pc12g05620 or Pc14g00690 or Pc20g01630 or Pc20g04720 or Pc22g11710 | -
ATP:pyruvate 2-O-phosphotransferase | pyruvate + ATP <-> H(+) + ADP + phosphoenolpyruvate | intracellular | 2.7.1.40 | Pc18g06000 or Pc21g15880 | -
2-phospho-D-glycerate hydro-lyase (phosphoenolpyruvate-forming) | H2O + phosphoenolpyruvate <-> 2-phospho-D-glycerate | intracellular | 4.2.1.11 | Pc14g01740 | -
2-Phospho-D-glycerate 2,3-phosphomutase | 3-phospho-D-glycerate <-> 2-phospho-D-glycerate | intracellular | 5.4.2.1, 5.4.2.4 | Pc12g16040 or Pc18g03320 or Pc22g23970 | -
ITP:oxaloacetate carboxy-lyase (adding ITP; phosphoenolpyruvate-forming) | H(+) + CO(2) + phosphoenolpyruvate + IDP <-> ITP(3-) + oxaloacetate | intracellular | 4.1.1.32, 4.1.1.49 | Pc12g09360 | -
(S)-Lactate:NAD+ oxidoreductase | H(+) + NADH(2-) + pyruvate <-> (S)-lactate + NAD(+) | intracellular | 1.1.1.27 | Pc12g14280 or Pc21g12160 or Pc22g18190 | -
ethanol:NAD+ oxidoreductase | H(+) + NADH(2-) + acetaldehyde <-> ethanol + NAD(+) | intracellular | 1.1.1.1, 1.1.1.6, 1.1.1.71, 1.1.1.78 | Pc12g07100 or Pc12g13440 or Pc16g06960 or Pc21g19580 or Pc21g22820 or Pc22g25070 or Pc18g00530 | -
Ethanol:NADP+ oxidoreductase | H(+) + NADPH + acetaldehyde <-> ethanol + NADP(+) | intracellular | 1.1.1.1, 1.1.1.184, 1.1.1.191, 1.1.1.2, 1.1.1.21, 1.1.1.215, 1.1.1.263, 1.1.1.265, 1.1.1.283, 1.1.1.71, 1.1.1.72, 1.1.1.79, 1.1.1.91 | Pc18g00530 or Pc12g07100 or Pc12g13440 or Pc16g06960 or Pc21g19580 or Pc21g22820 or Pc22g25070 | -
ethanol:cytochrome c oxidoreductase | 2 H(+) + 2 ferrocytochrome c + acetaldehyde <-> 2 ferricytochrome c + ethanol | intracellular | 1.1.2.8 | Pc12g07100 or Pc12g13440 or Pc16g06960 or Pc18g00530 or Pc21g19580 or Pc21g22820 or Pc22g25070 | -
ethanol:cytochrome c oxidoreductase | 2 H(+) + 2 a reduced cytochrome cL + acetaldehyde <-> ethanol + 2 Cytochrome cL | intracellular | 1.1.2.7 | Pc12g07100 or Pc12g13440 or Pc16g06960 or Pc18g00530 or Pc21g19580 or Pc21g22820 or Pc22g25070 | -
enzyme N6-(dihydrolipoyl)lysine:NAD+ oxidoreductase | H(+) + NADH(2-) + Enzyme N6-(lipoyl)lysine <-> dihydrolipoylprotein + NAD(+) | intracellular | 1.8.1.4 | Pc20g04720 or Pc20g08570 or Pc22g04770 or Pc12g08790 or Pc12g11200 or Pc22g05180 or Pc12g05620 or Pc13g09300 or Pc14g00690 or Pc18g01490 or Pc20g01630 or Pc22g11710 | -
ATP:D-fructose-6-phosphate 1-phosphotransferase | H(+) + D-fructofuranose 1,6-bisphosphate(4-) + ADP <-> ATP + beta-D-fructofuranose 6-phosphate(2-) | intracellular | 2.7.1.11 | Pc12g13500 or Pc22g05750 | -
D-Fructose-1,6-bisphosphate 1-phosphohydrolase | H2O + D-fructofuranose 1,6-bisphosphate(4-) <-> beta-D-fructofuranose 6-phosphate(2-) + phosphate | intracellular | 3.1.3.11 | Pc22g05750 or Pc12g13500 | -
alpha-D-Glucose 6-phosphate ketol-isomerase | beta-D-fructofuranose 6-phosphate(2-) <-> alpha-D-glucose 6-phosphate(2-) | intracellular | 5.3.1.9 | Pc22g19730 | -
alpha-D-Glucose 1-phosphate 1,6-phosphomutase | alpha-D-glucose 6-phosphate(2-) <-> alpha-D-glucose 1-phosphate(2-) | intracellular | 5.4.2.10, 5.4.2.2, 5.4.2.5, 5.4.2.6, 5.4.2.8 | Pc18g01390 or Pc20g04410 | -
alpha-D-Glucose 6-phosphate ketol-isomerase | alpha-D-glucose 6-phosphate(2-) <-> beta-D-glucose 6-phosphate(2-) | intracellular | 5.1.3.15, 5.3.1.9 | Pc22g19730 or Pc18g03000 | -
D-glucose-6-phosphate aldose-ketose-isomerase | beta-D-fructofuranose 6-phosphate(2-) <-> beta-D-glucose 6-phosphate(2-) | intracellular | 5.3.1.9 | Pc22g19730 | -
ATP:beta-D-glucose 6-phosphotransferase | H(+) + beta-D-glucose 6-phosphate(2-) + ADP <-> beta-D-glucose + ATP | intracellular | 2.7.1.1, 2.7.1.2 | Pc20g13040 or Pc22g08480 or Pc22g23550 | -
D-glucose 1-epimerase | beta-D-glucose <-> alpha-D-glucose | intracellular | 5.1.3.3 | Pc13g14400 or Pc20g08410 | -
ATP:alpha-D-glucose 6-phosphotransferase | H(+) + alpha-D-glucose 6-phosphate(2-) + ADP <-> ATP + alpha-D-glucose | intracellular | 2.7.1.1, 2.7.1.2 | Pc20g13040 or Pc22g08480 or Pc22g23550 | -
alpha-D-Glucose 6-phosphate phosphohydrolase | H2O + alpha-D-glucose 6-phosphate(2-) <-> phosphate + alpha-D-glucose | intracellular | 3.1.3.9 | Pc20g13040 or Pc22g08480 or Pc22g23550 | -
Polyphosphate:D-glucose 6-phosphotransferase | an oligophosphate + alpha-D-glucose <-> an oligophosphate + alpha-D-glucose 6-phosphate(2-) | intracellular | 2.7.1.63 | Pc20g13040 or Pc22g08480 or Pc22g23550 | -
Polyphosphate:D-glucose 6-phosphotransferase | beta-D-glucose + an oligophosphate <-> an oligophosphate + beta-D-glucose 6-phosphate(2-) | intracellular | 2.7.1.63 | Pc20g13040 or Pc22g08480 or Pc22g23550 | -
ADP:D-glucose 6-phosphotransferase | H(+) + AMP + beta-D-glucose 6-phosphate(2-) <-> beta-D-glucose + ADP | intracellular | 2.7.1.147 | Pc20g13040 or Pc22g08480 or Pc22g23550 | -
ADP:D-glucose 6-phosphotransferase | H(+) + AMP + alpha-D-glucose 6-phosphate(2-) <-> ADP + alpha-D-glucose | intracellular | 2.7.1.147 | Pc20g13040 or Pc22g08480 or Pc22g23550 | -
ADP:D-fructose-6-phosphate 1-phosphotransferase | H(+) + AMP + D-fructofuranose 1,6-bisphosphate(4-) <-> ADP + beta-D-fructofuranose 6-phosphate(2-) | intracellular | 2.7.1.146 | Pc12g13500 or Pc22g05750 | -
ATP:3-phospho-D-glycerate 1-phosphotransferase | 3-phosphonato-D-glyceroyl phosphate(4-) + ADP <-> 3-phospho-D-glycerate + ATP | intracellular | 2.7.2.3 | Pc16g04730 | -

Genes: Pc18g01220, Pc21g09930, Pc06g00180, Pc21g22810, Pc22g24860, Pc18g02760, Pc22g17230, Pc13g09300, Pc18g01490, Pc18g00530, Pc12g07100, Pc12g13440, Pc16g06960, Pc21g19580, Pc21g22820, Pc22g25070, Pc12g05620, Pc14g00690, Pc22g11710, Pc13g10120, Pc20g11440, Pc22g18410, Pc22g23110, Pc20g01630, Pc20g04720, Pc18g06000, Pc21g15880, Pc14g01740, Pc12g16040, Pc18g03320, Pc22g23970, Pc21g14560, Pc21g03400, Pc22g21430, Pc12g13500, Pc22g05750, Pc22g19730, Pc18g01390, Pc20g04410, Pc20g13040, Pc22g08480, Pc22g23550, Pc18g03000, Pc13g14400, Pc20g08410, Pc20g08570, Pc22g04770, Pc12g08790, Pc12g11200, Pc22g05180, Pc16g04730, Pc12g09360, Pc22g06680, Pc12g14280, Pc21g12160, Pc22g18190

Subsystem: Glycolysis / Gluconeogenesis